A KEGG organism pathway
Organism: Marinobacter sp. BSs20148 (Prokaryotes > Bacteria > other Gammaproteobacteria > Marinobacter)
Genes are placed on KEGG's reference pathway by orthology. The organism may not use every step.

Reaction sequence 1
Step 1: Pyruvate => (S)-2-Acetolactate. (S)-2-Acetolactate + CO2 <=> 2 Pyruvate (R00226, EC 2.2.1.6). Catalysed by acetolactate synthase I/II/III large subunit: budB (MRBBS_0150), ilvI (MRBBS_0742), MRBBS_1277, ilvB (MRBBS_1318), ilvG (MRBBS_2572), ilvI (MRBBS_3125), ilvB (MRBBS_3403); acetolactate synthase I/III small subunit: ilvH (MRBBS_0743); acetolactate synthase II small subunit: MRBBS_2573.
Step 2: (S)-2-Acetolactate <=> 3-Hydroxy-3-methyl-2-oxobutanoic acid (R05071, EC 1.1.1.86). Catalysed by ketol-acid reductoisomerase: ilvC (MRBBS_0744).
Step 3: 3-Hydroxy-3-methyl-2-oxobutanoic acid => (R)-2,3-Dihydroxy-3-methylbutanoate. (R)-2,3-Dihydroxy-3-methylbutanoate + NADP+ <=> 3-Hydroxy-3-methyl-2-oxobutanoic acid + NADPH + H+ (R04440, EC 1.1.1.86). Catalysed by ketol-acid reductoisomerase: ilvC.
Alternative to steps 2-3: (S)-2-Acetolactate => (R)-2,3-Dihydroxy-3-methylbutanoate. (R)-2,3-Dihydroxy-3-methylbutanoate + NADP+ <=> (S)-2-Acetolactate + NADPH + H+ (R04439, EC 1.1.1.86). Catalysed by ketol-acid reductoisomerase: ilvC.
Step 4: (R)-2,3-Dihydroxy-3-methylbutanoate => 3-Methyl-2-oxobutanoic acid. (R)-2,3-Dihydroxy-3-methylbutanoate <=> 3-Methyl-2-oxobutanoic acid + H2O (R04441, EC 4.2.1.9). Catalysed by dihydroxy-acid dehydratase: ilvD (MRBBS_3879).
Step 5: 3-Methyl-2-oxobutanoic acid <=> L-Valine. L-Valine + 2-Oxoglutarate <=> 3-Methyl-2-oxobutanoic acid + L-Glutamate (R01214, EC 2.6.1.42). Catalysed by branched-chain amino acid aminotransferase: ilvE (MRBBS_0653).
Step 6: New starting compound: 2-Oxobutanoate => (S)-2-Aceto-2-hydroxybutanoate. Pyruvate + 2-Oxobutanoate <=> (S)-2-Aceto-2-hydroxybutanoate + CO2 (R08648, EC 2.2.1.6). Catalysed by acetolactate synthase I/II/III large subunit: budB, ilvI, MRBBS_1277, ilvB, ilvG; acetolactate synthase I/III small subunit: ilvH; acetolactate synthase II small subunit: MRBBS_2573.
Step 7: (S)-2-Aceto-2-hydroxybutanoate <=> (R)-3-Hydroxy-3-methyl-2-oxopentanoate (R05069, EC 1.1.1.86). Catalysed by ketol-acid reductoisomerase: ilvC.
Step 8: (R)-3-Hydroxy-3-methyl-2-oxopentanoate => (R)-2,3-Dihydroxy-3-methylpentanoate. (R)-2,3-Dihydroxy-3-methylpentanoate + NADP+ <=> (R)-3-Hydroxy-3-methyl-2-oxopentanoate + NADPH + H+ (R05068, EC 1.1.1.86). Catalysed by ketol-acid reductoisomerase: ilvC.
Step 9: (R)-2,3-Dihydroxy-3-methylpentanoate => (S)-3-Methyl-2-oxopentanoic acid. (R)-2,3-Dihydroxy-3-methylpentanoate <=> (S)-3-Methyl-2-oxopentanoic acid + H2O (R05070, EC 4.2.1.9). Catalysed by dihydroxy-acid dehydratase: ilvD.
Step 10: (S)-3-Methyl-2-oxopentanoic acid <=> L-Isoleucine. L-Isoleucine + 2-Oxoglutarate <=> (S)-3-Methyl-2-oxopentanoic acid + L-Glutamate (R02199, EC 2.6.1.42). Catalysed by branched-chain amino acid aminotransferase: ilvE.

Reaction sequence 2
Step 1: Oxaloacetate + Acetyl-CoA => Citrate. Citrate + CoA <=> Acetyl-CoA + H2O + Oxaloacetate (R00351, EC 2.3.3.1, 2.3.3.5). Catalysed by citrate synthase: gltA (MRBBS_1703); 2-methylcitrate synthase: prpC (MRBBS_2224).
Step 2: Citrate => Isocitrate. Citrate <=> cis-Aconitate + H2O (R01325, EC 4.2.1.3). Catalysed by aconitate hydratase: MRBBS_1923, acnA (MRBBS_3639); aconitate hydratase 2 / 2-methylisocitrate dehydratase: acnB (MRBBS_2454). Then: Isocitrate <=> cis-Aconitate + H2O (R01900, EC 4.2.1.3). Catalysed by aconitate hydratase: MRBBS_1923, acnA; aconitate hydratase 2 / 2-methylisocitrate dehydratase: acnB. Alternatively: Citrate <=> Isocitrate (R01324, EC 4.2.1.3). Catalysed by aconitate hydratase: MRBBS_1923, acnA; aconitate hydratase 2 / 2-methylisocitrate dehydratase: acnB.
Step 3: Isocitrate => 2-Oxoglutarate. Isocitrate + NADP+ <=> Oxalosuccinate + NADPH + H+ (R01899, EC 1.1.1.42). Catalysed by isocitrate dehydrogenase: icd2 (MRBBS_0106), idp1 (MRBBS_1984). Then: Oxalosuccinate <=> 2-Oxoglutarate + CO2 (R00268, EC 1.1.1.42). Catalysed by isocitrate dehydrogenase: icd2, idp1. Alternatively: Isocitrate + NADP+ <=> 2-Oxoglutarate + CO2 + NADPH + H+ (R00267, EC 1.1.1.42). Catalysed by isocitrate dehydrogenase: icd2, idp1.

Reaction sequence 3
Step 1: 3-Methyl-2-oxobutanoic acid + Acetyl-CoA => alpha-Isopropylmalate. alpha-Isopropylmalate + CoA <=> Acetyl-CoA + 3-Methyl-2-oxobutanoic acid + H2O (R01213, EC 2.3.3.13). Catalysed by 2-isopropylmalate synthase: leuA (MRBBS_0746), leuA (MRBBS_2343).
Step 2: alpha-Isopropylmalate => (2R,3S)-3-Isopropylmalate. alpha-Isopropylmalate <=> 2-Isopropylmaleate + H2O (R03968, EC 4.2.1.33). Catalysed by 3-isopropylmalate/(R)-2-methylmalate dehydratase large subunit: leuC (MRBBS_2134); 3-isopropylmalate/(R)-2-methylmalate dehydratase small subunit: leuD (MRBBS_2133). Then: (2R,3S)-3-Isopropylmalate <=> 2-Isopropylmaleate + H2O (R04001, EC 4.2.1.33). Catalysed by 3-isopropylmalate/(R)-2-methylmalate dehydratase large subunit: leuC; 3-isopropylmalate/(R)-2-methylmalate dehydratase small subunit: leuD.
Step 3: (2R,3S)-3-Isopropylmalate => 4-Methyl-2-oxopentanoate. (2R,3S)-3-Isopropylmalate + NAD+ <=> (2S)-2-Isopropyl-3-oxosuccinate + NADH + H+ (R04426, EC 1.1.1.85). Catalysed by 3-isopropylmalate dehydrogenase: leuB (MRBBS_2132). Then: 4-Methyl-2-oxopentanoate + CO2 <=> (2S)-2-Isopropyl-3-oxosuccinate (R01652). Non-enzymatic.

Reaction sequence 4 (genes listed for only part of it)
Step 1: L-Glutamate => N-Acetyl-L-glutamate. Acetyl-CoA + L-Glutamate <=> CoA + N-Acetyl-L-glutamate (R00259, EC 2.3.1.1). Catalysed by glutamate N-acetyltransferase / amino-acid N-acetyltransferase: argJ (MRBBS_0783); amino-acid N-acetyltransferase: argA (MRBBS_3551).
Step 2: N-Acetyl-L-glutamate => N-Acetyl-L-glutamate 5-phosphate. ATP + N-Acetyl-L-glutamate <=> ADP + N-Acetyl-L-glutamate 5-phosphate (R02649, EC 2.7.2.8). Catalysed by acetylglutamate kinase: argB (MRBBS_3554).
Step 3: N-Acetyl-L-glutamate 5-phosphate => N-Acetyl-L-glutamate 5-semialdehyde. N-Acetyl-L-glutamate 5-semialdehyde + Orthophosphate + NADP+ <=> N-Acetyl-L-glutamate 5-phosphate + NADPH + H+ (R03443, EC 1.2.1.38). Catalysed by N-acetyl-gamma-glutamyl-phosphate reductase: argC (MRBBS_0589).
Step 4: N-Acetyl-L-glutamate 5-semialdehyde => N-Acetylornithine. Reaction R02283. No gene is listed for this step.
Step 5: N-Acetylornithine => L-Ornithine. N-Acetylornithine + H2O <=> Acetate + L-Ornithine (R00669, EC 3.5.1.16). Catalysed by acetylornithine deacetylase: ylmB (MRBBS_3263), argE (MRBBS_3552). Alternatively: N-Acetylornithine + L-Glutamate <=> L-Ornithine + N-Acetyl-L-glutamate (R02282, EC 2.3.1.35). Catalysed by glutamate N-acetyltransferase / amino-acid N-acetyltransferase: argJ.

Reaction sequence 5 (genes listed for only part of it)
Step 1: Pyruvate => (R)-2-Methylmalate. Reaction R07399. No gene is listed for this step.
Step 2: (R)-2-Methylmalate => 2-Methylmaleate. (R)-2-Methylmalate <=> 2-Methylmaleate + H2O (R03896, EC 4.2.1.35). Catalysed by 3-isopropylmalate/(R)-2-methylmalate dehydratase large subunit: leuC; 3-isopropylmalate/(R)-2-methylmalate dehydratase small subunit: leuD.
Step 3: 2-Methylmaleate => D-erythro-3-Methylmalate. 2-Methylmaleate + H2O <=> D-erythro-3-Methylmalate (R03898, EC 4.2.1.35). Catalysed by 3-isopropylmalate/(R)-2-methylmalate dehydratase large subunit: leuC; 3-isopropylmalate/(R)-2-methylmalate dehydratase small subunit: leuD.
Step 4: D-erythro-3-Methylmalate => 2-Oxobutanoate. 2-Oxobutanoate + CO2 + NADH + H+ <=> D-erythro-3-Methylmalate + NAD+ (R00994, EC 1.1.1.85). Catalysed by 3-isopropylmalate dehydrogenase: leuB.

Further reactions
L-Aspartate => 4-Phospho-L-aspartate. ATP + L-Aspartate <=> ADP + 4-Phospho-L-aspartate (R00480, EC 2.7.2.4). Catalysed by aspartate kinase: MRBBS_0174, lysC (MRBBS_1484).
4-Phospho-L-aspartate => L-Aspartate 4-semialdehyde. L-Aspartate 4-semialdehyde + Orthophosphate + NADP+ <=> 4-Phospho-L-aspartate + NADPH + H+ (R02291, EC 1.2.1.11). Catalysed by aspartate-semialdehyde dehydrogenase: asd (MRBBS_2130).
2-Oxoglutarate <=> L-Glutamate. L-Alanine + 2-Oxoglutarate <=> Pyruvate + L-Glutamate (R00258, EC 2.6.1.2). Catalysed by alanine-synthesizing transaminase: yfbQ (MRBBS_2382).
Links 2-Oxoglutarate + L-Phenylalanine and L-Glutamate + Phenylpyruvate. L-Phenylalanine + 2-Oxoglutarate <=> Phenylpyruvate + L-Glutamate (R00694, EC 2.6.1.1). Catalysed by aspartate aminotransferase: aatA (MRBBS_1530).
Links 2-Oxoglutarate + L-Tyrosine and L-Glutamate + 3-(4-Hydroxyphenyl)pyruvate. L-Tyrosine + 2-Oxoglutarate <=> 3-(4-Hydroxyphenyl)pyruvate + L-Glutamate (R00734, EC 2.6.1.1). Catalysed by aspartate aminotransferase: aatA.
2-Oxoglutarate => Succinyl-CoA. 2-Oxoglutarate + CoA + NAD+ <=> Succinyl-CoA + CO2 + NADH + H+ (R08549, EC 1.2.1.105). Catalysed by 2-oxoglutarate dehydrogenase E1 component: sucA (MRBBS_1708); dihydrolipoyl dehydrogenase: lpdG (MRBBS_1710), lpdA (MRBBS_3515); 2-oxoglutarate dehydrogenase E2 component (dihydrolipoamide succinyltransferase): sucB (MRBBS_1709).
2-Oxoadipate => Glutaryl-CoA. 2-Oxoadipate + CoA + NAD+ <=> Glutaryl-CoA + CO2 + NADH + H+ (R01933, EC 1.2.1.-). Catalysed by dihydrolipoyl dehydrogenase: lpdG, lpdA; 2-oxoglutarate dehydrogenase E2 component (dihydrolipoamide succinyltransferase): sucB.
Pyruvate => Acetyl-CoA. Pyruvate + CoA + NAD+ <=> Acetyl-CoA + CO2 + NADH + H+ (R00209, EC 1.2.1.104). Catalysed by pyruvate dehydrogenase E1 component: aceE (MRBBS_3317); dihydrolipoyl dehydrogenase: lpdG, lpdA; pyruvate dehydrogenase E2 component (dihydrolipoyllysine-residue acetyltransferase): aceF (MRBBS_3316).
3-Methyl-2-oxobutanoic acid => 2-Methylpropanoyl-CoA. 3-Methyl-2-oxobutanoic acid + CoA + NAD+ <=> 2-Methylpropanoyl-CoA + CO2 + NADH + H+ (R01210, EC 1.2.1.25). Catalysed by 2-oxoisovalerate dehydrogenase E1 component subunit alpha: bkdA (MRBBS_2856); 2-oxoisovalerate dehydrogenase E1 component subunit beta: bkdB (MRBBS_2857); dihydrolipoyl dehydrogenase: lpdG, lpdA; 2-oxoisovalerate dehydrogenase E2 component (dihydrolipoyl transacylase): MRBBS_2858.
2-Oxobutanoate <=> (S)-2-Aminobutanoate. (S)-2-Aminobutanoate + 2-Oxoglutarate <=> 2-Oxobutanoate + L-Glutamate (R10991, EC 2.6.1.42). Catalysed by branched-chain amino acid aminotransferase: ilvE.
(S)-3-Methyl-2-oxopentanoic acid => (S)-2-Methylbutanoyl-CoA. (S)-3-Methyl-2-oxopentanoic acid + CoA + NAD+ <=> (S)-2-Methylbutanoyl-CoA + CO2 + NADH + H+ (R03171, EC 1.2.1.25). Catalysed by 2-oxoisovalerate dehydrogenase E1 component subunit alpha: bkdA; 2-oxoisovalerate dehydrogenase E1 component subunit beta: bkdB; dihydrolipoyl dehydrogenase: lpdG, lpdA; 2-oxoisovalerate dehydrogenase E2 component (dihydrolipoyl transacylase): MRBBS_2858.
Oxaloacetate <=> L-Aspartate. L-Aspartate + 2-Oxoglutarate <=> Oxaloacetate + L-Glutamate (R00355, EC 2.6.1.1). Catalysed by aspartate aminotransferase: aatA.
alpha-Isopropylmalate => (2R,3S)-3-Isopropylmalate. (2R,3S)-3-Isopropylmalate <=> alpha-Isopropylmalate (R10170, EC 4.2.1.33). Catalysed by 3-isopropylmalate/(R)-2-methylmalate dehydratase large subunit: leuC; 3-isopropylmalate/(R)-2-methylmalate dehydratase small subunit: leuD.
(2R,3S)-3-Isopropylmalate => 4-Methyl-2-oxopentanoate. (2R,3S)-3-Isopropylmalate + NAD+ <=> 4-Methyl-2-oxopentanoate + CO2 + NADH + H+ (R10052, EC 1.1.1.85). Catalysed by 3-isopropylmalate dehydrogenase: leuB.
4-Methyl-2-oxopentanoate <=> L-Leucine. L-Leucine + 2-Oxoglutarate <=> 4-Methyl-2-oxopentanoate + L-Glutamate (R01090, EC 2.6.1.42). Catalysed by branched-chain amino acid aminotransferase: ilvE.
4-Methyl-2-oxopentanoate => 3-Methylbutanoyl-CoA. 4-Methyl-2-oxopentanoate + CoA + NAD+ <=> 3-Methylbutanoyl-CoA + CO2 + NADH + H+ (R01651, EC 1.2.1.25). Catalysed by 2-oxoisovalerate dehydrogenase E1 component subunit alpha: bkdA; 2-oxoisovalerate dehydrogenase E1 component subunit beta: bkdB; dihydrolipoyl dehydrogenase: lpdG, lpdA; 2-oxoisovalerate dehydrogenase E2 component (dihydrolipoyl transacylase): MRBBS_2858.
L-Alanine <=> Pyruvate. L-Alanine + Glyoxylate <=> Pyruvate + Glycine (R00369, EC 2.6.1.44). Catalysed by alanine-glyoxylate transaminase / serine-glyoxylate transaminase / serine-pyruvate transaminase: sgaA (MRBBS_0358), sgaA (MRBBS_0374).
2-(2'-Methylthio)ethylmalic acid <=> 3-(2'-Methylthio)ethylmalic acid (R08620, EC 4.2.1.170). Catalysed by 3-isopropylmalate/(R)-2-methylmalate dehydratase large subunit: leuC.
Links 2-Oxo-5-methylthiopentanoic acid and Homomethionine. 2-Oxo-5-methylthiopentanoic acid + L-Amino acid <=> Homomethionine + 2-Oxo acid (R08622, EC 2.6.1.-). Catalysed by branched-chain amino acid aminotransferase: ilvE.
2-(3'-Methylthio)propylmalic acid <=> 3-(3'-Methylthio)propylmalic acid (R08624, EC 4.2.1.170). Catalysed by 3-isopropylmalate/(R)-2-methylmalate dehydratase large subunit: leuC.
Links 2-Oxo-6-methylthiohexanoic acid and Dihomomethionine. 2-Oxo-6-methylthiohexanoic acid + L-Amino acid <=> Dihomomethionine + 2-Oxo acid (R08626, EC 2.6.1.-). Catalysed by branched-chain amino acid aminotransferase: ilvE.
2-(4'-Methylthio)butylmalic acid <=> 3-(4'-Methylthio)butylmalic acid (R08628, EC 4.2.1.170). Catalysed by 3-isopropylmalate/(R)-2-methylmalate dehydratase large subunit: leuC.
2-(5'-Methylthio)pentylmalic acid <=> 3-(5'-Methylthio)pentylmalic acid (R08634, EC 4.2.1.170). Catalysed by 3-isopropylmalate/(R)-2-methylmalate dehydratase large subunit: leuC.
2-(6'-Methylthio)hexylmalic acid <=> 3-(6'-Methylthio)hexylmalic acid (R08641, EC 4.2.1.170). Catalysed by 3-isopropylmalate/(R)-2-methylmalate dehydratase large subunit: leuC.
2-(7'-Methylthio)heptylmalic acid <=> 3-(7'-Methylthio)heptylmalic acid (R08645, EC 4.2.1.170). Catalysed by 3-isopropylmalate/(R)-2-methylmalate dehydratase large subunit: leuC.

Name of this pathway: 2-Oxocarboxylic acid metabolism - Marinobacter sp. BSs20148
KEGG pathway mbs01210
Class: Pathway map

Modules complete in this genome
Valine/isoleucine biosynthesis, pyruvate => valine / 2-oxobutanoate => isoleucine (M00019)
Citrate cycle, first carbon oxidation, oxaloacetate => 2-oxoglutarate (M00010)
Citrate cycle, second carbon oxidation, 2-oxoglutarate => oxaloacetate (M00011)
Leucine biosynthesis, 2-oxoisovalerate => 2-oxoisocaproate (M00432)
Pyruvate oxidation, pyruvate => acetyl-CoA (M00307)
